Exchange and demand reactions in Alcanivorax borkumensis SK2
Subsystem of KBase model GCF_000009365.1, a genome-scale metabolic model of Alcanivorax borkumensis SK2. It holds 53 reactions.

Boundary reactions, extracellular space, leaves the system: CO2; Succinate; Vitamin B12r; Fumarate; Nitrate; Salicin; Sorbitol; Dulcose; D-Mannose; Hg2+; D-Mannitol; Sucrose; Maltose; ocdca; Nitrite; Uracil; Palmitate; Ursin; Choline; Formate; 4-Hydroxy-benzylalcohol; Fe(III)dicitrate; Cd2+; Cbl; Myristic acid; L-Glutamate; GLUM; PPi; TRHL; Pb; N-Acetyl-D-glucosamine; Citrate; Vitamin B12; D-Fructose.

Boundary reactions, extracellular space, both ways: Co2+; Zn2+; Mg; Cl-; Mn2+; fe3; D-Glucose; NH3; Na+; Phosphate; Ca2+; K+; O2; H+; H2O; Cu2+; Sulfate.

Boundary reactions, cytosol, leaves the system: S-Adenosyl-4-methylthio-2-oxobutanoate; Biomass.